One subsystem of Lactobacillus rhamnosus strain HCT70 (Tjmoutinho/Lactobacillus), a genome-scale metabolic model of Lacticaseibacillus rhamnosus: 10 reactions and 6 genes.
The model file names no subsystems; reactions are grouped by the subsystem or pathway that their identifiers have in BiGG, VMH, KEGG or MetaCyc, so a group may be only a fragment of its pathway.

1. CoA:apo-[acyl-carrier-protein] pantetheinephosphotransferase, EC 2.7.8.-, 2.7.8.7
   CoA + apo-ACP ⇌ Adenosine 3-5-bisphosphate + ACP  (cytosol)
   Genes: 47715_._207_._peg_._970

2. ATP:pantothenate 4'-phosphotransferase, EC 2.7.1.33
   ATP + PAN ⇌ ADP + H+ + 4-phosphopantothenate  (cytosol)
   Genes: 47715_._207_._peg_._170 or 47715_._207_._peg_._170

3. (R)-4'-Phosphopantothenate:L-cysteine ligase, EC 6.3.2.5
   CTP + L-Cysteine + 4-phosphopantothenate → PPi + CMP + 2 H+ + (R)-4'-Phosphopantothenoyl-L-cysteine  (cytosol)
   Genes: 47715_._207_._peg_._1519

4. ATP:pantothenate 4'-phosphotransferase, EC 2.7.1.33
   ATP + N-Pantothenoylcysteine ⇌ ADP + H+ + (R)-4'-Phosphopantothenoyl-L-cysteine  (cytosol)
   Genes: 47715_._207_._peg_._170

5. N-[(R)-4'-Phosphopantothenoyl]-L-cysteine carboxy-lyase, EC 4.1.1.36
   H+ + (R)-4'-Phosphopantothenoyl-L-cysteine → CO2 + Phosphopantetheine  (cytosol)
   Genes: 47715_._207_._peg_._1519 and 47715_._207_._peg_._1519

6. ATP:pantetheine-4'-phosphate adenylyltransferase, EC 2.7.7.3
   ATP + Phosphopantetheine ⇌ PPi + Dephospho-CoA  (cytosol)
   Genes: 47715_._207_._peg_._1382

7. ATP:dephospho-CoA 3'-phosphotransferase, EC 2.7.1.24
   ATP + Dephospho-CoA → ADP + CoA + H+  (cytosol)
   Genes: 47715_._207_._peg_._2259

8. ATP:pantothenate 4'-phosphotransferase, EC 2.7.1.33, 2.7.1.34
   ATP + Pantetheine ⇌ ADP + H+ + Phosphopantetheine  (cytosol)
   Genes: 47715_._207_._peg_._170

9. (R)-4'-Phosphopantothenate:L-cysteine ligase, EC 6.3.2.5, 6.3.2.51
   ATP + L-Cysteine + 4-phosphopantothenate → PPi + AMP + 2 H+ + (R)-4'-Phosphopantothenoyl-L-cysteine  (cytosol)
   Genes: 47715_._207_._peg_._1519

10. 5,10-Methylenetetrahydrofolate:3-methyl-2-oxobutanoate hydroxymethyltransferase, EC 2.1.2.11
   H2O + 3-Methyl-2-oxobutanoate + 5-10-Methylenetetrahydrofolate ⇌ Tetrahydrofolate + 2-Dehydropantoate  (cytosol)
   Genes: 47715_._207_._peg_._1066

Genes: 47715_._207_._peg_._1519, 47715_._207_._peg_._2259, 47715_._207_._peg_._1382, 47715_._207_._peg_._970, 47715_._207_._peg_._170, 47715_._207_._peg_._1066

Subsystem: Pantothenate and CoA biosynthesis